mupirocin biosynthesis in an organism or community that the file does not name
Subsystem of NM10 (wtscott31/megasphaera-mjr8396c-gem), a genome-scale metabolic model of an organism or community that the file does not name. It holds 3 reactions and 3 genes.

1. Malonyl-CoA:[acyl-carrier-protein] S-malonyltransferase, EC 2.3.1.39
   Malonyl-CoA + ACP → CoA + Malonyl-acyl-carrierprotein-  (cytosol)
   Genes: APHY01000030_1_16 or APHY01000030_1_17
   KEGG R01626; MetaNetX MNXR101421

2. malonyl-[acyl-carrier-protein] carboxy-lyase, EC 2.3.1.-, 2.3.1.41, 4.1.1.-
   H+ + Malonyl-acyl-carrierprotein- → CO2 + Acetyl-ACP  (cytosol)
   KEGG R09482; MetaNetX MNXR101327

3. dTDP-4-amino-4,6-dideoxy-D-glucose acetyltransferase, EC 2.3.1.39
   Acetyl-CoA + dTDP-4-amino-4,6-dideoxy-D-galactose → H+ + CoA + dTDP-4-acetamido-4,6-dideoxy-D-galactose  (cytosol)
   Genes: APHY01000012_1_6 or APHY01000030_1_17
   KEGG R10142; MetaNetX MNXR104757

Genes: APHY01000030_1_16, APHY01000030_1_17, APHY01000012_1_6